Glyoxylate and dicarboxylate metabolism in Lactiplantibacillus plantarum
Subsystem of Lactobacillus plantarum strain JSA22 (Tjmoutinho/Lactobacillus), a genome-scale metabolic model of Lactiplantibacillus plantarum. It holds 7 reactions and 7 genes.
The model file names no subsystems; reactions are grouped by the subsystem or pathway that their identifiers have in BiGG, VMH, KEGG or MetaCyc, so a group may be only a fragment of its pathway.

1. (R)-Glycerate:NAD+ oxidoreductase (rxn01280_c), EC 1.1.1.60
   NAD + Glycerate ⇌ NADH + H+ + Tartronate semialdehyde  (cytosol)
   Genes: 1590_._306_._peg_._2342 or 1590_._306_._peg_._2342

2. (R)-Glycerate:NADP+ oxidoreductase (rxn01281_c), EC 1.1.1.60
   NADP + Glycerate ⇌ NADPH + H+ + Tartronate semialdehyde  (cytosol)
   Genes: 1590_._306_._peg_._2342 or 1590_._306_._peg_._2342

3. (R,R)-tartrate hydro-lyase (oxaloacetate-forming) (rxn00245_c), EC 4.2.1.32
   Tartrate → H2O + Oxaloacetate  (cytosol)
   Genes: 1590_._306_._peg_._1039 or 1590_._306_._peg_._1040

4. Glycolate:NADP+ oxidoreductase (rxn00324_c), EC 1.1.1.26, 1.1.1.79
   NADP + Glycolate ⇌ NADPH + Glyoxalate + H+  (cytosol)
   Genes: 1590_._306_._peg_._776 and 1590_._306_._peg_._776

5. Glycolate:NAD+ oxidoreductase (rxn00512_c), EC 1.1.1.26, 1.1.1.29, 1.1.99.14
   NAD + Glycolate ⇌ NADH + Glyoxalate + H+  (cytosol)
   Genes: (1590_._306_._peg_._776 and 1590_._306_._peg_._776) or 1590_._306_._peg_._776

6. glycine synthase (rxn00908_c), EC 1.4.4.2, 1.8.1.4, 2.1.2.10
   NAD + Glycine + Tetrahydrofolate ⇌ NADH + CO2 + NH3 + 5-10-Methylenetetrahydrofolate  (cytosol)
   Genes: 1590_._306_._peg_._2474

7. hydroxypyruvate carboxy-lyase (glycolaldehyde-forming) (rxn01014_c), EC 4.1.1.40
   H+ + Hydroxypyruvate ⇌ CO2 + Glycolaldehyde  (cytosol)
   Genes: 1590_._306_._peg_._2592 or 1590_._306_._peg_._2849

Genes: 1590_._306_._peg_._2342, 1590_._306_._peg_._1039, 1590_._306_._peg_._1040, 1590_._306_._peg_._776, 1590_._306_._peg_._2474, 1590_._306_._peg_._2592, 1590_._306_._peg_._2849